Pathway: Biosynthesis of amino acids - Brevundimonas intermedia
KEGG pathway bir01230
Organism: Brevundimonas intermedia (Prokaryotes > Bacteria > Alphaproteobacteria > Brevundimonas)
Projected from a reference pathway through KEGG orthologs, so not all of it need apply to this organism.
Only part of this genome's gene assignments is listed here.
Class: Pathway map

[Valine/isoleucine biosynthesis, pyruvate => valine / 2-oxobutanoate => isoleucine (module M00019, complete in this genome)]
1. Pyruvate => (S)-2-Acetolactate. (S)-2-Acetolactate + CO2 <=> 2 Pyruvate (R00226, EC 2.2.1.6). Catalysed by acetolactate synthase I/II/III large subunit: ilvG (ACETKC_03365).
2. (S)-2-Acetolactate <=> 3-Hydroxy-3-methyl-2-oxobutanoic acid (R05071, EC 1.1.1.86). Catalysed by ketol-acid reductoisomerase: ilvC (ACETKC_03360), ilvC (ACETKC_09215).
3. 3-Hydroxy-3-methyl-2-oxobutanoic acid => (R)-2,3-Dihydroxy-3-methylbutanoate. (R)-2,3-Dihydroxy-3-methylbutanoate + NADP+ <=> 3-Hydroxy-3-methyl-2-oxobutanoic acid + NADPH + H+ (R04440, EC 1.1.1.86). Catalysed by ketol-acid reductoisomerase: ilvC.
* Alternative to steps 2-3: (S)-2-Acetolactate => (R)-2,3-Dihydroxy-3-methylbutanoate. (R)-2,3-Dihydroxy-3-methylbutanoate + NADP+ <=> (S)-2-Acetolactate + NADPH + H+ (R04439, EC 1.1.1.86). Catalysed by ketol-acid reductoisomerase: ilvC.
4. (R)-2,3-Dihydroxy-3-methylbutanoate => 3-Methyl-2-oxobutanoic acid. (R)-2,3-Dihydroxy-3-methylbutanoate <=> 3-Methyl-2-oxobutanoic acid + H2O (R04441, EC 4.2.1.9). Catalysed by dihydroxy-acid dehydratase: ACETKC_03355.
5. 3-Methyl-2-oxobutanoic acid <=> L-Valine. Reaction R01214.
6. New starting compound: 2-Oxobutanoate => (S)-2-Aceto-2-hydroxybutanoate. Pyruvate + 2-Oxobutanoate <=> (S)-2-Aceto-2-hydroxybutanoate + CO2 (R08648, EC 2.2.1.6). Catalysed by acetolactate synthase I/II/III large subunit: ilvG.
7. (S)-2-Aceto-2-hydroxybutanoate <=> (R)-3-Hydroxy-3-methyl-2-oxopentanoate (R05069, EC 1.1.1.86). Catalysed by ketol-acid reductoisomerase: ilvC.
8. (R)-3-Hydroxy-3-methyl-2-oxopentanoate => (R)-2,3-Dihydroxy-3-methylpentanoate. (R)-2,3-Dihydroxy-3-methylpentanoate + NADP+ <=> (R)-3-Hydroxy-3-methyl-2-oxopentanoate + NADPH + H+ (R05068, EC 1.1.1.86). Catalysed by ketol-acid reductoisomerase: ilvC.
9. (R)-2,3-Dihydroxy-3-methylpentanoate => (S)-3-Methyl-2-oxopentanoic acid. (R)-2,3-Dihydroxy-3-methylpentanoate <=> (S)-3-Methyl-2-oxopentanoic acid + H2O (R05070, EC 4.2.1.9). Catalysed by dihydroxy-acid dehydratase: ACETKC_03355.
10. (S)-3-Methyl-2-oxopentanoic acid <=> L-Isoleucine. Reaction R02199.

[Histidine biosynthesis, PRPP => histidine (module M00026, complete in this genome)]
1. 5-Phospho-alpha-D-ribose 1-diphosphate => 1-(5-Phospho-D-ribosyl)-ATP. 1-(5-Phospho-D-ribosyl)-ATP + Diphosphate <=> ATP + 5-Phospho-alpha-D-ribose 1-diphosphate (R01071, EC 2.4.2.17). Catalysed by ATP phosphoribosyltransferase: hisG (ACETKC_14865).
2. 1-(5-Phospho-D-ribosyl)-ATP => Phosphoribosyl-AMP. 1-(5-Phospho-D-ribosyl)-ATP + H2O <=> Phosphoribosyl-AMP + Diphosphate (R04035, EC 3.6.1.31). Catalysed by phosphoribosyl-AMP cyclohydrolase / phosphoribosyl-ATP pyrophosphohydrolase: hisIE (ACETKC_14895).
3. Phosphoribosyl-AMP => 5-(5-Phospho-D-ribosylaminoformimino)-1-(5-phosphoribosyl)-imidazole-4-carboxamide. Phosphoribosyl-AMP + H2O <=> 5-(5-Phospho-D-ribosylaminoformimino)-1-(5-phosphoribosyl)-imidazole-4-carboxamide (R04037, EC 3.5.4.19). Catalysed by phosphoribosyl-AMP cyclohydrolase / phosphoribosyl-ATP pyrophosphohydrolase: hisIE.
4. 5-(5-Phospho-D-ribosylaminoformimino)-1-(5-phosphoribosyl)-imidazole-4-carboxamide <=> N-(5'-Phospho-D-1'-ribulosylformimino)-5-amino-1-(5''-phospho-D-ribosyl)-4-imidazolecarboxamide (R04640, EC 5.3.1.16). Catalysed by phosphoribosylformimino-5-aminoimidazole carboxamide ribotide isomerase: hisA (ACETKC_14885).
5. N-(5'-Phospho-D-1'-ribulosylformimino)-5-amino-1-(5''-phospho-D-ribosyl)-4-imidazolecarboxamide => D-erythro-1-(Imidazol-4-yl)glycerol 3-phosphate. N-(5'-Phospho-D-1'-ribulosylformimino)-5-amino-1-(5''-phospho-D-ribosyl)-4-imidazolecarboxamide + L-Glutamine <=> D-erythro-1-(Imidazol-4-yl)glycerol 3-phosphate + 1-(5'-Phosphoribosyl)-5-amino-4-imidazolecarboxamide + L-Glutamate (R04558, EC 4.3.2.10). Catalysed by imidazole glycerol-phosphate synthase subunit HisF: hisF (ACETKC_14890); imidazole glycerol-phosphate synthase subunit HisH: hisH (ACETKC_14880).
6. D-erythro-1-(Imidazol-4-yl)glycerol 3-phosphate => 3-(Imidazol-4-yl)-2-oxopropyl phosphate. D-erythro-1-(Imidazol-4-yl)glycerol 3-phosphate <=> 3-(Imidazol-4-yl)-2-oxopropyl phosphate + H2O (R03457, EC 4.2.1.19). Catalysed by imidazoleglycerol-phosphate dehydratase / histidinol-phosphatase: hisB (ACETKC_14875).
7. 3-(Imidazol-4-yl)-2-oxopropyl phosphate => L-Histidinol phosphate. L-Histidinol phosphate + 2-Oxoglutarate <=> 3-(Imidazol-4-yl)-2-oxopropyl phosphate + L-Glutamate (R03243, EC 2.6.1.9). Catalysed by histidinol-phosphate aminotransferase: hisC (ACETKC_02165).
8. L-Histidinol phosphate => L-Histidinol. L-Histidinol phosphate + H2O <=> L-Histidinol + Orthophosphate (R03013, EC 3.1.3.15). Catalysed by imidazoleglycerol-phosphate dehydratase / histidinol-phosphatase: hisB.
9. L-Histidinol => L-Histidinal. L-Histidinol + NAD+ <=> L-Histidinal + NADH + H+ (R03012, EC 1.1.1.23). Catalysed by histidinol dehydrogenase: hisD (ACETKC_14870).
10. L-Histidinal => L-Histidine. L-Histidinal + H2O + NAD+ <=> L-Histidine + NADH + H+ (R01163, EC 1.1.1.23). Catalysed by histidinol dehydrogenase: hisD.

[Lysine biosynthesis, succinyl-DAP pathway, aspartate => lysine (module M00016, complete in this genome)]
1. L-Aspartate => 4-Phospho-L-aspartate. Reaction R00480.
2. 4-Phospho-L-aspartate => L-Aspartate 4-semialdehyde. Reaction R02291.
3. L-Aspartate 4-semialdehyde => (2S,4S)-4-Hydroxy-2,3,4,5-tetrahydrodipicolinate. L-Aspartate 4-semialdehyde + Pyruvate <=> (2S,4S)-4-Hydroxy-2,3,4,5-tetrahydrodipicolinate + H2O (R10147, EC 4.3.3.7). Catalysed by 4-hydroxy-tetrahydrodipicolinate synthase: dapA (ACETKC_09040).
4. (2S,4S)-4-Hydroxy-2,3,4,5-tetrahydrodipicolinate => 2,3,4,5-Tetrahydrodipicolinate. 2,3,4,5-Tetrahydrodipicolinate + NAD+ + H2O <=> (2S,4S)-4-Hydroxy-2,3,4,5-tetrahydrodipicolinate + NADH + H+ (R04198, EC 1.17.1.8). Catalysed by 4-hydroxy-tetrahydrodipicolinate reductase: dapB (ACETKC_00435). Alternatively: 2,3,4,5-Tetrahydrodipicolinate + NADP+ + H2O <=> (2S,4S)-4-Hydroxy-2,3,4,5-tetrahydrodipicolinate + NADPH + H+ (R04199, EC 1.17.1.8). Catalysed by 4-hydroxy-tetrahydrodipicolinate reductase: dapB.
5. 2,3,4,5-Tetrahydrodipicolinate => N-Succinyl-2-L-amino-6-oxoheptanedioate. Succinyl-CoA + 2,3,4,5-Tetrahydrodipicolinate + H2O <=> CoA + N-Succinyl-2-L-amino-6-oxoheptanedioate (R04365, EC 2.3.1.117). Catalysed by 2,3,4,5-tetrahydropyridine-2,6-dicarboxylate N-succinyltransferase: dapD (ACETKC_17540).
6. N-Succinyl-2-L-amino-6-oxoheptanedioate => N-Succinyl-LL-2,6-diaminoheptanedioate. Reaction R04475.
7. N-Succinyl-LL-2,6-diaminoheptanedioate => LL-2,6-Diaminoheptanedioate. N-Succinyl-LL-2,6-diaminoheptanedioate + H2O <=> Succinate + LL-2,6-Diaminoheptanedioate (R02734, EC 3.5.1.18). Catalysed by succinyl-diaminopimelate desuccinylase: dapE (ACETKC_01895).
8. LL-2,6-Diaminoheptanedioate <=> meso-2,6-Diaminoheptanedioate (R02735, EC 5.1.1.7). Catalysed by diaminopimelate epimerase: dapF (ACETKC_16775).
9. meso-2,6-Diaminoheptanedioate => L-Lysine. meso-2,6-Diaminoheptanedioate <=> L-Lysine + CO2 (R00451, EC 4.1.1.20). Catalysed by diaminopimelate decarboxylase: lysA (ACETKC_15680).

[Glycolysis, core module involving three-carbon compounds (module M00002, complete in this genome)]
1. Glycerone phosphate <=> D-Glyceraldehyde 3-phosphate. D-Glyceraldehyde 3-phosphate <=> Glycerone phosphate (R01015, EC 5.3.1.1). Catalysed by triosephosphate isomerase (TIM): tpiA (ACETKC_09665).
2. D-Glyceraldehyde 3-phosphate <=> 3-Phospho-D-glyceroyl phosphate. D-Glyceraldehyde 3-phosphate + Orthophosphate + NAD+ <=> 3-Phospho-D-glyceroyl phosphate + NADH + H+ (R01061, EC 1.2.1.12). Catalysed by glyceraldehyde 3-phosphate dehydrogenase (phosphorylating): gap (ACETKC_03345).
3. 3-Phospho-D-glyceroyl phosphate <=> 3-Phospho-D-glycerate. ATP + 3-Phospho-D-glycerate <=> ADP + 3-Phospho-D-glyceroyl phosphate (R01512, EC 2.7.2.3). Catalysed by phosphoglycerate kinase: pgk (ACETKC_03340).
4. 3-Phospho-D-glycerate <=> 2-Phospho-D-glycerate. 2-Phospho-D-glycerate <=> 3-Phospho-D-glycerate (R01518, EC 5.4.2.11). Catalysed by 2,3-bisphosphoglycerate-dependent phosphoglycerate mutase: gpmA (ACETKC_14300).
5. 2-Phospho-D-glycerate <=> Phosphoenolpyruvate. 2-Phospho-D-glycerate <=> Phosphoenolpyruvate + H2O (R00658, EC 4.2.1.11). Catalysed by enolase 1/2/3: eno (ACETKC_09470).
6. Phosphoenolpyruvate => Pyruvate. ATP + Pyruvate <=> ADP + Phosphoenolpyruvate (R00200, EC 2.7.1.40). Catalysed by pyruvate kinase: pyk (ACETKC_04850).

[Pentose phosphate pathway, non-oxidative phase, fructose-6P => ribose-5P (module M00007, complete in this genome)]
1. D-Fructose 6-phosphate + D-Glyceraldehyde 3-phosphate <=> D-Erythrose 4-phosphate + D-Xylulose 5-phosphate (R01067, EC 2.2.1.1). Catalysed by transketolase: tkt (ACETKC_04070).
2. D-Erythrose 4-phosphate + D-Fructose 6-phosphate <=> Sedoheptulose 7-phosphate + D-Glyceraldehyde 3-phosphate. Sedoheptulose 7-phosphate + D-Glyceraldehyde 3-phosphate <=> D-Erythrose 4-phosphate + D-Fructose 6-phosphate (R08575, EC 2.2.1.2). Catalysed by transaldolase: fsa (ACETKC_17505).
3. Sedoheptulose 7-phosphate + D-Glyceraldehyde 3-phosphate <=> D-Ribose 5-phosphate + D-Xylulose 5-phosphate (R01641, EC 2.2.1.1). Catalysed by transketolase: tkt.
4. D-Xylulose 5-phosphate <=> D-Ribulose 5-phosphate. D-Ribulose 5-phosphate <=> D-Xylulose 5-phosphate (R01529, EC 5.1.3.1). Catalysed by ribulose-phosphate 3-epimerase: rpe (ACETKC_16905).
5. D-Ribulose 5-phosphate <=> D-Ribose 5-phosphate. D-Ribose 5-phosphate <=> D-Ribulose 5-phosphate (R01056, EC 5.3.1.6). Catalysed by ribose 5-phosphate isomerase A: rpiA (ACETKC_08360).

[Shikimate pathway, phosphoenolpyruvate + erythrose-4P => chorismate (module M00022, complete in this genome)]
1. Phosphoenolpyruvate + D-Erythrose 4-phosphate => 2-Dehydro-3-deoxy-D-arabino-heptonate 7-phosphate. Reaction R01826.
2. 2-Dehydro-3-deoxy-D-arabino-heptonate 7-phosphate => 3-Dehydroquinate. 2-Dehydro-3-deoxy-D-arabino-heptonate 7-phosphate <=> 3-Dehydroquinate + Orthophosphate (R03083, EC 4.2.3.4). Catalysed by 3-dehydroquinate synthase: aroB (ACETKC_10375).
3. 3-Dehydroquinate => 3-Dehydroshikimate. 3-Dehydroquinate <=> 3-Dehydroshikimate + H2O (R03084, EC 4.2.1.10). Catalysed by 3-dehydroquinate dehydratase II: aroQ (ACETKC_11150).
4. 3-Dehydroshikimate => Shikimate. Reaction R02413.
5. Shikimate => Shikimate 3-phosphate. Reaction R02412.
6. Shikimate 3-phosphate => 5-O-(1-Carboxyvinyl)-3-phosphoshikimate. Phosphoenolpyruvate + Shikimate 3-phosphate <=> Orthophosphate + 5-O-(1-Carboxyvinyl)-3-phosphoshikimate (R03460, EC 2.5.1.19). Catalysed by 3-phosphoshikimate 1-carboxyvinyltransferase: aroA (ACETKC_01310).
7. 5-O-(1-Carboxyvinyl)-3-phosphoshikimate => Chorismate. 5-O-(1-Carboxyvinyl)-3-phosphoshikimate <=> Chorismate + Orthophosphate (R01714, EC 4.2.3.5). Catalysed by chorismate synthase: aroC (ACETKC_05500).

[Tryptophan biosynthesis, chorismate => tryptophan (module M00023, complete in this genome)]
1. Chorismate => Anthranilate. Chorismate + Ammonia <=> Anthranilate + Pyruvate + H2O (R00985, EC 4.1.3.27). Catalysed by anthranilate synthase component I: trpE (ACETKC_09675). Alternatively: Chorismate + L-Glutamine <=> Anthranilate + Pyruvate + L-Glutamate (R00986, EC 4.1.3.27). Catalysed by anthranilate synthase component I: trpE.
2. Anthranilate => N-(5-Phospho-D-ribosyl)anthranilate. Reaction R01073.
3. N-(5-Phospho-D-ribosyl)anthranilate => 1-(2-Carboxyphenylamino)-1-deoxy-D-ribulose 5-phosphate. Reaction R03509.
4. 1-(2-Carboxyphenylamino)-1-deoxy-D-ribulose 5-phosphate => Indoleglycerol phosphate. 1-(2-Carboxyphenylamino)-1-deoxy-D-ribulose 5-phosphate <=> Indoleglycerol phosphate + CO2 + H2O (R03508, EC 4.1.1.48). Catalysed by indole-3-glycerol phosphate synthase: trpC (ACETKC_09695).
5. Indoleglycerol phosphate => L-Tryptophan. L-Serine + Indoleglycerol phosphate <=> L-Tryptophan + D-Glyceraldehyde 3-phosphate + H2O (R02722, EC 4.2.1.20). Catalysed by tryptophan synthase alpha chain: trpA (ACETKC_02330).

[Cysteine biosynthesis, serine => cysteine (module M00021, complete in this genome)]
1. L-Serine => O-Acetyl-L-serine. L-Serine + Acetyl-CoA <=> O-Acetyl-L-serine + CoA (R00586, EC 2.3.1.30). Catalysed by serine O-acetyltransferase: cysE (ACETKC_06015).
2. O-Acetyl-L-serine + Hydrogen sulfide => L-Cysteine. O-Acetyl-L-serine + Hydrogen sulfide <=> L-Cysteine + Acetate (R00897, EC 2.5.1.47). Catalysed by cysteine synthase: ACETKC_11455.

[Citrate cycle, first carbon oxidation, oxaloacetate => 2-oxoglutarate (module M00010, complete in this genome)]
1. Oxaloacetate + Acetyl-CoA => Citrate. Reaction R00351.
2. Citrate => Isocitrate. Citrate <=> cis-Aconitate + H2O (R01325, EC 4.2.1.3). Catalysed by aconitate hydratase A / 2-methylisocitrate dehydratase: acnA (ACETKC_15885). Then: Isocitrate <=> cis-Aconitate + H2O (R01900, EC 4.2.1.3). Catalysed by aconitate hydratase A / 2-methylisocitrate dehydratase: acnA. Alternatively: Citrate <=> Isocitrate (R01324, EC 4.2.1.3). Catalysed by aconitate hydratase A / 2-methylisocitrate dehydratase: acnA.
3. Isocitrate => 2-Oxoglutarate. Isocitrate + NADP+ <=> Oxalosuccinate + NADPH + H+ (R01899, EC 1.1.1.42). Catalysed by isocitrate dehydrogenase: ACETKC_00200. Then: Oxalosuccinate <=> 2-Oxoglutarate + CO2 (R00268, EC 1.1.1.42). Catalysed by isocitrate dehydrogenase: ACETKC_00200. Alternatively: Isocitrate + NADP+ <=> 2-Oxoglutarate + CO2 + NADPH + H+ (R00267, EC 1.1.1.42). Catalysed by isocitrate dehydrogenase: ACETKC_00200.

[Isoleucine biosynthesis, pyruvate => 2-oxobutanoate (module M00535, partly present)]
1. Pyruvate => (R)-2-Methylmalate. Reaction R07399.
2. (R)-2-Methylmalate => 2-Methylmaleate. (R)-2-Methylmalate <=> 2-Methylmaleate + H2O (R03896, EC 4.2.1.35). Catalysed by 3-isopropylmalate/(R)-2-methylmalate dehydratase large subunit: leuC (ACETKC_03380); 3-isopropylmalate/(R)-2-methylmalate dehydratase small subunit: leuD (ACETKC_03385).
3. 2-Methylmaleate => D-erythro-3-Methylmalate. 2-Methylmaleate + H2O <=> D-erythro-3-Methylmalate (R03898, EC 4.2.1.35). Catalysed by 3-isopropylmalate/(R)-2-methylmalate dehydratase large subunit: leuC; 3-isopropylmalate/(R)-2-methylmalate dehydratase small subunit: leuD.
4. D-erythro-3-Methylmalate => 2-Oxobutanoate. 2-Oxobutanoate + CO2 + NADH + H+ <=> D-erythro-3-Methylmalate + NAD+ (R00994, EC 1.1.1.85). Catalysed by 3-isopropylmalate dehydrogenase: leuB (ACETKC_03390).

[Arginine biosynthesis, ornithine => arginine (module M00844, partly present)]
1. Carbamoyl phosphate + L-Ornithine => L-Citrulline. Carbamoyl phosphate + L-Ornithine <=> Orthophosphate + L-Citrulline (R01398, EC 2.1.3.3). Catalysed by ornithine carbamoyltransferase: argF (ACETKC_01940).
2. L-Citrulline + L-Aspartate => N-(L-Arginino)succinate. Reaction R01954.
3. N-(L-Arginino)succinate => L-Arginine + Fumarate. N-(L-Arginino)succinate <=> Fumarate + L-Arginine (R01086, EC 4.3.2.1). Catalysed by argininosuccinate lyase: argH (ACETKC_15690).

[Further reactions]
* O-Succinyl-L-homoserine => L-Cystathionine. O-Succinyl-L-homoserine + L-Cysteine <=> L-Cystathionine + Succinate (R03260, EC 2.5.1.48). Catalysed by cystathionine gamma-synthase: metB (ACETKC_02935).
* L-Homoserine => O-Phospho-L-homoserine. ATP + L-Homoserine <=> ADP + O-Phospho-L-homoserine (R01771, EC 2.7.1.39). Catalysed by homoserine kinase type II: thrB (ACETKC_02955).
* L-Cystathionine => L-Homocysteine. L-Cystathionine + H2O <=> L-Homocysteine + Ammonia + Pyruvate (R01286, EC 4.4.1.13). Catalysed by cysteine-S-conjugate beta-lyase: metC (ACETKC_08770).
* L-Homocysteine => L-Methionine. 5-Methyltetrahydropteroyltri-L-glutamate + L-Homocysteine <=> Tetrahydropteroyltri-L-glutamate + L-Methionine (R04405, EC 2.1.1.14). Catalysed by 5-methyltetrahydropteroyltriglutamate--homocysteine methyltransferase: metE (ACETKC_05550).
* N-Acetyl-L-glutamate => N-Acetyl-L-glutamate 5-phosphate. ATP + N-Acetyl-L-glutamate <=> ADP + N-Acetyl-L-glutamate 5-phosphate (R02649, EC 2.7.2.8). Catalysed by acetylglutamate kinase: argB (ACETKC_17550).
* N-Acetyl-L-glutamate 5-phosphate => N-Acetyl-L-glutamate 5-semialdehyde. N-Acetyl-L-glutamate 5-semialdehyde + Orthophosphate + NADP+ <=> N-Acetyl-L-glutamate 5-phosphate + NADPH + H+ (R03443, EC 1.2.1.38). Catalysed by N-acetyl-gamma-glutamyl-phosphate reductase: argC (ACETKC_07235).
* L-Threonine => 2-Oxobutanoate. L-Threonine <=> 2-Oxobutanoate + Ammonia (R00996, EC 4.3.1.19). Catalysed by threonine dehydratase: ilvA (ACETKC_13570).
* L-Methionine => S-Adenosyl-L-methionine. Orthophosphate + Diphosphate + S-Adenosyl-L-methionine <=> ATP + L-Methionine + H2O (R00177, EC 2.5.1.6). Catalysed by S-adenosylmethionine synthetase: metK (ACETKC_14285).
* O-Phospho-L-homoserine => L-Threonine. O-Phospho-L-homoserine + H2O <=> L-Threonine + Orthophosphate (R01466, EC 4.2.3.1). Catalysed by threonine synthase: thrC (ACETKC_02975).
* D-Fructose 1,6-bisphosphate <=> D-Glyceraldehyde 3-phosphate. D-Fructose 1,6-bisphosphate <=> Glycerone phosphate + D-Glyceraldehyde 3-phosphate (R01068, EC 4.1.2.13). Catalysed by fructose-bisphosphate aldolase, class II: fba (ACETKC_03335).
* L-Glutamate => L-Glutamyl 5-phosphate. ATP + L-Glutamate <=> ADP + L-Glutamyl 5-phosphate (R00239, EC 2.7.2.11). Catalysed by glutamate 5-kinase: proB (ACETKC_02900).
* 3-Phospho-D-glycerate <=> 3-Phosphonooxypyruvate. 3-Phospho-D-glycerate + NAD+ <=> 3-Phosphonooxypyruvate + NADH + H+ (R01513, EC 1.1.1.95). Catalysed by D-3-phosphoglycerate dehydrogenase / 2-oxoglutarate reductase: serA (ACETKC_10940).
* Chorismate <=> Prephenate (R01715, EC 5.4.99.5). Catalysed by chorismate mutase / prephenate dehydratase: ACETKC_08180.
* Prephenate => Phenylpyruvate. Prephenate <=> Phenylpyruvate + H2O + CO2 (R01373, EC 4.2.1.51). Catalysed by chorismate mutase / prephenate dehydratase: ACETKC_08180.
* Phenylpyruvate => L-Phenylalanine. L-Phenylalanine + 2-Oxoglutarate <=> Phenylpyruvate + L-Glutamate (R00694, EC 2.6.1.9). Catalysed by histidinol-phosphate aminotransferase: hisC.
* 3-(4-Hydroxyphenyl)pyruvate => L-Tyrosine. L-Tyrosine + 2-Oxoglutarate <=> 3-(4-Hydroxyphenyl)pyruvate + L-Glutamate (R00734, EC 2.6.1.9). Catalysed by histidinol-phosphate aminotransferase: hisC.
* L-Arogenate => L-Phenylalanine. L-Arogenate <=> L-Phenylalanine + H2O + CO2 (R00691, EC 4.2.1.51). Catalysed by chorismate mutase / prephenate dehydratase: ACETKC_08180.
* 3-Methyl-2-oxobutanoic acid => alpha-Isopropylmalate. alpha-Isopropylmalate + CoA <=> Acetyl-CoA + 3-Methyl-2-oxobutanoic acid + H2O (R01213, EC 2.3.3.13). Catalysed by 2-isopropylmalate synthase: ACETKC_03375.
* alpha-Isopropylmalate => (2R,3S)-3-Isopropylmalate. (2R,3S)-3-Isopropylmalate <=> alpha-Isopropylmalate (R10170, EC 4.2.1.33). Catalysed by 3-isopropylmalate/(R)-2-methylmalate dehydratase large subunit: leuC; 3-isopropylmalate/(R)-2-methylmalate dehydratase small subunit: leuD.
* (2R,3S)-3-Isopropylmalate => 4-Methyl-2-oxopentanoate. (2R,3S)-3-Isopropylmalate + NAD+ <=> 4-Methyl-2-oxopentanoate + CO2 + NADH + H+ (R10052, EC 1.1.1.85). Catalysed by 3-isopropylmalate dehydrogenase: leuB.
* L-Glutamate => L-Glutamine. ATP + L-Glutamate + Ammonia <=> ADP + Orthophosphate + L-Glutamine (R00253, EC 6.3.1.2). Catalysed by glutamine synthetase: glnA (ACETKC_08680).
* L-Glutamine => L-Glutamate. 2 L-Glutamate + NADP+ <=> L-Glutamine + 2-Oxoglutarate + NADPH + H+ (R00114, EC 1.4.1.13). Catalysed by glutamate synthase (NADPH) large chain: gltB (ACETKC_02885).
* L-Threonine <=> Glycine. L-Threonine <=> Glycine + Acetaldehyde (R00751, EC 4.1.2.48). Catalysed by threonine aldolase: ACETKC_10410.
* Glycine <=> L-Serine. 5,10-Methylenetetrahydrofolate + Glycine + H2O <=> Tetrahydrofolate + L-Serine (R00945, EC 2.1.2.1). Catalysed by glycine hydroxymethyltransferase: glyA (ACETKC_07945).
* L-Serine => Pyruvate. L-Serine <=> Pyruvate + Ammonia (R00220, EC 4.3.1.19). Catalysed by threonine dehydratase: ilvA.
* O-Phospho-L-serine => L-Cysteine. O-Phospho-L-serine + Hydrogen sulfide <=> L-Cysteine + Orthophosphate (R07274, EC 2.5.1.47). Catalysed by cysteine synthase: ACETKC_11455.
* L-Phenylalanine => L-Tyrosine. Tetrahydrobiopterin + L-Phenylalanine + Oxygen <=> Dihydrobiopterin + L-Tyrosine + H2O (R01795, EC 1.14.16.1). Catalysed by phenylalanine-4-hydroxylase: phhA (ACETKC_12460).
* L-Histidinol => L-Histidine. L-Histidinol + 2 NAD+ + H2O <=> L-Histidine + 2 NADH + 2 H+ (R01158, EC 1.1.1.23). Catalysed by histidinol dehydrogenase: hisD.

[Modules complete in this genome]
* Valine/isoleucine biosynthesis, pyruvate => valine / 2-oxobutanoate => isoleucine (M00019)
* Cysteine biosynthesis, serine => cysteine (M00021)
* Shikimate pathway, phosphoenolpyruvate + erythrose-4P => chorismate (M00022)
* Tryptophan biosynthesis, chorismate => tryptophan (M00023)
* Histidine biosynthesis, PRPP => histidine (M00026)
* Ornithine biosynthesis, glutamate => ornithine (M00028)
* Citrate cycle, first carbon oxidation, oxaloacetate => 2-oxoglutarate (M00010)
* Glycolysis, core module involving three-carbon compounds (M00002)
* Pentose phosphate pathway, non-oxidative phase, fructose-6P => ribose-5P (M00007)
* Proline biosynthesis, glutamate => proline (M00015)
* Lysine biosynthesis, succinyl-DAP pathway, aspartate => lysine (M00016)
* Isoleucine biosynthesis, threonine => 2-oxobutanoate => isoleucine (M00570)
* Leucine biosynthesis, 2-oxoisovalerate => 2-oxoisocaproate (M00432)
